Cationic antimicrobial peptide (CAMP) resistance - Prochlorococcus marinus NATL2A
KEGG pathway pmn01503
Organism: Prochlorococcus marinus NATL2A (Prokaryotes > Bacteria > Cyanobacteriota > Prochlorococcus)
Genes are placed on KEGG's reference pathway by orthology. The organism may not use every step.
Class: Human Diseases > Drug resistance: antimicrobial

Interactions and regulation (reference wiring, genes placed by orthology)
- Key: -> activation, -| inhibition, => induced expression, =| repressed expression, --- binding, -+- dissociation, ..> indirect effect, -/- lost interaction, ... state change.
- PMN2A_1403 [prtC] -| LL-37
- PMN2A_0906 [lpxA] -> KDO2-lipid A

Genes
- PMN2A_1403: putative Peptidyl-prolyl cis-trans isomerase (rotamase) - cyclophilin family [K01406; EC 3.4.24.40]
- PMN2A_0053: cell wall hydrolase/autolysin [K01448; EC 3.5.1.28]
- PMN2A_0906: acyl-[acyl-carrier-protein]--UDP-N-acetylglucosamine O-acyltransferase [K00677; EC 2.3.1.129]
